Streptomycin biosynthesis in Lactobacillus reuteri (strain ATCC 55730 / SD2112)
Subsystem of Path2Models BMID000000141561, a genome-scale metabolic model of Lactobacillus reuteri (strain ATCC 55730 / SD2112). It holds 8 reactions and 17 genes.
The model assigns no subsystems; reactions are grouped by the KEGG pathway of their KEGG reaction, so a group may be only a fragment of its pathway. Arrows are two-way because the pipeline did not curate directions.

1. ATP:D-glucose 6-phosphotransferase, EC 2.7.1.1, 2.7.1.2
   H(+) + beta-D-glucose 6-phosphate(2-) + ADP <-> ATP + D-glucopyranose  (intracellular)
   Genes: HMPREF0538_20216

2. dTDP-6-deoxy-L-talose:NADP+ 4-oxidoreductase, EC 1.1.1.133, 1.1.1.134
   H(+) + dTDP-4-dehydro-6-deoxy-L-mannose(2-) + NADPH <-> NADP(+) + dTDP-6-deoxy-beta-L-mannose  (intracellular)
   Genes: HMPREF0538_20097 or HMPREF0538_20364 or MetaCyc_GH1M_105_MONOMER or MetaCyc_GH1M_107_MONOMER or MetaCyc_GH1M_395_MONOMER

3. dTDP-4-dehydro-6-deoxy-D-glucose 3,5-epimerase, EC 5.1.3.13
   dTDP-4-dehydro-6-deoxy-L-mannose(2-) <-> dTDP-4-dehydro-6-deoxy-alpha-D-glucose  (intracellular)
   Genes: HMPREF0538_20366 or MetaCyc_GH1M_397_MONOMER

4. dTDPglucose 4,6-hydro-lyase, EC 4.2.1.46
   H2O + dTDP-4-dehydro-6-deoxy-alpha-D-glucose <-> dTDP-alpha-D-glucose  (intracellular)
   Genes: HMPREF0538_20098 or HMPREF0538_20365 or MetaCyc_GH1M_108_MONOMER or MetaCyc_GH1M_396_MONOMER

5. dTTP:alpha-D-glucose-1-phosphate thymidylyltransferase, EC 2.7.7.24, 2.7.7.33
   H(+) + diphosphate(3-) + dTDP-alpha-D-glucose <-> H(+) + dTTP(3-) + alpha-D-glucose 1-phosphate(2-)  (intracellular)
   Genes: HMPREF0538_20367 or MetaCyc_GH1M_398_MONOMER

6. alpha-D-Glucose 1-phosphate 1,6-phosphomutase, EC 5.4.2.2, 5.4.2.5
   beta-D-glucose 6-phosphate(2-) <-> alpha-D-glucose 1-phosphate(2-)  (intracellular)
   Genes: HMPREF0538_21591

7. 1D-myo-inositol-3-phosphate lyase (isomerizing), EC 5.5.1.4
   beta-D-glucose 6-phosphate(2-) <-> 1D-myo-inositol 3-phosphate(2-)  (intracellular)

8. 1D-myo-Inositol 3-phosphate phosphohydrolase, EC 3.1.3.25
   H2O + 1D-myo-inositol 3-phosphate(2-) <-> myo-inositol + phosphate  (intracellular)
   Genes: HMPREF0538_21882 or MetaCyc_GH1M_1989_MONOMER

Genes: HMPREF0538_20216, HMPREF0538_21882, MetaCyc_GH1M_1989_MONOMER, HMPREF0538_20097, HMPREF0538_20364, MetaCyc_GH1M_105_MONOMER, MetaCyc_GH1M_107_MONOMER, MetaCyc_GH1M_395_MONOMER, HMPREF0538_20366, MetaCyc_GH1M_397_MONOMER, HMPREF0538_20098, HMPREF0538_20365, MetaCyc_GH1M_108_MONOMER, MetaCyc_GH1M_396_MONOMER, HMPREF0538_20367, MetaCyc_GH1M_398_MONOMER, HMPREF0538_21591